One subsystem of 2702.455 (emmamglass/bacterialvaginosis_interactions), a genome-scale metabolic model of Gardnerella vaginalis: 4 reactions and 3 genes.
The model file names no subsystems; reactions are grouped by the subsystem or pathway that their identifiers have in BiGG, VMH, KEGG or MetaCyc, so a group may be only a fragment of its pathway.
Identifiers like tee:Tel_09965 are KEGG genes, often of other species, which seem to stand in for this genome's matching genes.

- p-hydroxyphenylpyruvate -> 4-Hydroxy-enol-phenylpyruvate in the cytosol. 3-(4-Hydroxyphenyl)pyruvate keto-enol-isomerase (EC 5.3.2.1), encoded by tee:Tel_09965.
- 5-Carboxy-2-oxohept-3-enedioate + H+ -> 2-Hydroxyhepta-2,4-dienedioate + CO2 in the cytosol. 5-Oxopent-3-ene-1,2,5-tricarboxylate carboxy-lyase (EC 4.1.1.68), encoded by aamy:GFC30_1750.
- 2-Oxohept-3-enedioate <-> 2-Hydroxyhepta-2,4-dienedioate in the cytosol. rxn02885 (EC 5.3.2.M1, 5.3.3.-), encoded by aamy:GFC30_1750.
- L-Dopa + O2 -> 4-(L-Alanin-3-yl)-2-hydroxy-cis,cis-muconate 6-semialdehyde + H+ in the cytosol. 3,4-Dihydroxy-L-Phenylalanine:Oxygen 4,5-Oxidoreductase (Recyclizing) (EC 1.13.11.-, 1.13.11.29), encoded by mtv:RVBD_0781.

Genes: tee:Tel_09965, aamy:GFC30_1750, mtv:RVBD_0781

Subsystem: Tyrosine metabolism